# Arginine and proline metabolism - Blautia producta
KEGG pathway bpro00330
Organism: Blautia producta (Prokaryotes > Bacteria > Clostridia > Blautia)
The steps and any description are KEGG's general ones. This genome's genes are matched to them by orthology.
Class: Metabolism > Amino acid metabolism

## Proline biosynthesis, glutamate => proline (module M00015, complete in this genome)
Step 1: L-Glutamate => L-Glutamyl 5-phosphate. ATP + L-Glutamate <=> ADP + L-Glutamyl 5-phosphate (R00239, EC 2.7.2.11). Catalysed by glutamate 5-kinase: proB (PMF13cell1_03825).
Step 2: L-Glutamyl 5-phosphate => L-Glutamate 5-semialdehyde. L-Glutamate 5-semialdehyde + Orthophosphate + NADP+ <=> L-Glutamyl 5-phosphate + NADPH + H+ (R03313, EC 1.2.1.41). Catalysed by glutamate-5-semialdehyde dehydrogenase: proA_3 (PMF13cell1_05349).
Step 3: L-Glutamate 5-semialdehyde <=> (S)-1-Pyrroline-5-carboxylate. L-Glutamate 5-semialdehyde <=> (S)-1-Pyrroline-5-carboxylate + H2O (R03314). Non-enzymatic.
Step 4: (S)-1-Pyrroline-5-carboxylate <=> L-Proline. L-Proline + NADP+ <=> (S)-1-Pyrroline-5-carboxylate + NADPH + H+ (R01251, EC 1.5.1.2). Catalysed by pyrroline-5-carboxylate reductase: proC (PMF13cell1_03059).

## Polyamine biosynthesis, arginine => agmatine => putrescine => spermidine (module M00133, partly present)
Step 1: L-Arginine => Agmatine. L-Arginine <=> Agmatine + CO2 (R00566, EC 4.1.1.19). Catalysed by arginine decarboxylase: speA_1 (PMF13cell1_01363), speA_2 (PMF13cell1_03253).
Step 2: Agmatine => Putrescine. Agmatine + H2O <=> Putrescine + Urea (R01157, EC 3.5.3.11). Catalysed by agmatinase: gbuA_2 (PMF13cell1_01755), speB (PMF13cell1_03255).
Step 3: New starting compound: S-Adenosyl-L-methionine => S-Adenosylmethioninamine. Reaction R00178. No gene is listed for this step.
Step 4: S-Adenosylmethioninamine + Putrescine => Spermidine. S-Adenosylmethioninamine + Putrescine <=> 5'-Methylthioadenosine + Spermidine (R01920, EC 2.5.1.16). Catalysed by spermidine synthase: speE_1 (PMF13cell1_03254).

## Further reactions
- N4-Acetylaminobutanal => 4-Acetamidobutanoate. N4-Acetylaminobutanal + NAD+ + H2O <=> 4-Acetamidobutanoate + NADH + H+ (R05050, EC 1.2.1.3). Catalysed by aldehyde dehydrogenase (NAD+): mdlD (PMF13cell1_03297).
- (S)-1-Pyrroline-5-carboxylate <=> L-Proline. L-Proline + NAD+ <=> (S)-1-Pyrroline-5-carboxylate + NADH + H+ (R01248, EC 1.5.1.2). Catalysed by pyrroline-5-carboxylate reductase: proC.
- 4-Guanidinobutanamide => 4-Guanidinobutanoate. 4-Guanidinobutanamide + H2O <=> 4-Guanidinobutanoate + Ammonia (R03180, EC 3.5.1.4). Catalysed by amidase: fmdA (PMF13cell1_01233).
- 4-Aminobutyraldehyde => 4-Aminobutanoate. 4-Aminobutyraldehyde + NADP+ + H2O <=> 4-Aminobutanoate + NADPH + H+ (R01986, EC 1.2.1.3). Catalysed by aldehyde dehydrogenase (NAD+): mdlD.
- 4-Aminobutyraldehyde => 4-Aminobutanoate. 4-Aminobutyraldehyde + NAD+ + H2O <=> 4-Aminobutanoate + NADH + H+ (R02549, EC 1.2.1.3). Catalysed by aldehyde dehydrogenase (NAD+): mdlD.
- Putrescine => N-Acetylputrescine. Acetyl-CoA + Putrescine <=> CoA + N-Acetylputrescine (R01154, EC 2.3.1.57). Catalysed by diamine N-acetyltransferase: bltD (PMF13cell1_00228).
- N1-[(S)-3-amino-3-carboxypropyl]agmatine => N1-(3-Aminopropyl)agmatine. N1-[(S)-3-amino-3-carboxypropyl]agmatine <=> N1-(3-Aminopropyl)agmatine + CO2 (R13284, EC 4.1.1.127). Catalysed by carboxyaminopropylagmatine decarboxylase: nspC (PMF13cell1_03257).
- Creatinine <=> Creatine. Creatinine + H2O <=> Creatine (R01884, EC 3.5.2.10). Catalysed by creatinine amidohydrolase: crnA (PMF13cell1_00417).
- L-1-Pyrroline-3-hydroxy-5-carboxylate => Hydroxyproline. Hydroxyproline + NAD+ <=> L-1-Pyrroline-3-hydroxy-5-carboxylate + NADH + H+ (R03291, EC 1.5.1.2). Catalysed by pyrroline-5-carboxylate reductase: proC.
- Hydroxyproline => (S)-1-Pyrroline-5-carboxylate. Hydroxyproline <=> (S)-1-Pyrroline-5-carboxylate + H2O (R11819, EC 4.2.1.172). Catalysed by trans-4-hydroxy-L-proline dehydratase: cutC_3 (PMF13cell1_04098).
- L-1-Pyrroline-3-hydroxy-5-carboxylate => Hydroxyproline. Hydroxyproline + NADP+ <=> L-1-Pyrroline-3-hydroxy-5-carboxylate + NADPH + H+ (R03293, EC 1.5.1.2). Catalysed by pyrroline-5-carboxylate reductase: proC.
- L-erythro-4-Hydroxyglutamate => (4R)-4-Hydroxy-2-oxoglutarate. L-erythro-4-Hydroxyglutamate + 2-Oxoglutarate <=> (4R)-4-Hydroxy-2-oxoglutarate + L-Glutamate (R05052, EC 2.6.1.1). Catalysed by aspartate aminotransferase: aspC (PMF13cell1_00807).

## Modules complete in this genome
- Proline biosynthesis, glutamate => proline (M00015)
